Sterol Biosynthesis in an organism or community that the file does not name
Subsystem of SRR9275468.asm1 (Gibbons-Lab/2021_microbiome_course_data), a genome-scale metabolic model of an organism or community that the file does not name. It holds 4 reactions and 1 gene.
The model file names no subsystems; reactions are grouped by the subsystem or pathway that their identifiers have in BiGG, VMH, KEGG or MetaCyc, so a group may be only a fragment of its pathway.

reaction | equation | compartment | EC | gene rule | PMID
HMGCOAR: Hydroxymethylglutaryl CoA reductase | CoA + R Mevalonate + 2 NADP+ <-> 2 H+ + Hydroxymethylglutaryl CoA + 2 NADPH | cytosol | 1.1.1.34 | - | -
MEVK1: Mevalonate kinase  atp | ATP + R Mevalonate -> R 5 Phosphomevalonate + ADP + H+ | cytosol | 2.7.1.36 | k79_327_18 | -
PMEVK: Phosphomevalonate kinase | R 5 Phosphomevalonate + ATP -> R 5 Diphosphomevalonate + ADP | cytosol | 2.7.4.2 | - | -
DPMVD: Diphosphomevalonate decarboxylase | R 5 Diphosphomevalonate + ATP -> ADP + CO2 + Isopentenyl diphosphate + Phosphate | cytosol | 4.1.1.33 | - | -